De Novo Triacylglycerol Biosynthesis TG(22:0/24:0/22:6(4Z,7Z,10Z,13Z,16Z,19Z)) (SMP0019631, PW020506)

Organism: Homo sapiens
Category: Metabolic

Description:
A triglyceride (TG, triacylglycerol, TAG, or triacylglyceride) is an ester derived from glycerol and three fatty acids. Triglycerides are the main constituents of body fat in humans and other animals, as well as vegetable fat. They are also present in the blood to enable the bidirectional transference of adipose fat and blood glucose from the liver, and are a major component of human skin oils. (Wikipedia) De novo biosynthesis of triglycerides is also known as the phosphatidic acid pathway, and it is mainly associated with the liver and adipose tissue. All membrane-localized enzymes are coloured dark green in the image. First, dihydroxyacetone phosphate (or glycerone phosphate) from glycolysis is used by the cytosolic enzyme glycerol-3-phosphate dehydrogenase [NAD(+)] to synthesize sn-glycerol 3-phosphate. Second, the mitochondrial outer membrane enzyme glycerol-3-phosphate acyltransferase esterifies an acyl-group to the sn-1 position of sn-glycerol 3-phosphate to form 1-acyl-sn-glycerol 3-phosphate (lysophosphatidic acid or LPA). The next three steps are localized to the endoplasmic reticulum membrane. The enzyme 1-acyl-sn-glycerol-3-phosphate acyltransferase converts LPA into phosphatidic acid (1,2-diacyl-sn-glycerol 3-phosphate) by esterifying an acyl-group to the sn-2 position of the glycerol backbone. Next, magnesium-dependent phosphatidate phosphatase catalyzes the conversion of phosphatidic acid into diacylglycerol. Last, the enzyme diacylglycerol O-acyltransferase synthesizes triacylglycerol from diacylglycerol and a fatty acyl-CoA.

Reactions and transport:
1. NADH + Dihydroxyacetone phosphate + Hydrogen Ion => NAD + Glycerol 3-phosphate; catalysed by Glycerol-3-phosphate dehydrogenase [NAD(+)], cytoplasmic (GPD1)
2. Docosanoyl-CoA + Glycerol 3-phosphate => Coenzyme A + LPA(22:0/0:0); catalysed by Glycerol-3-phosphate acyltransferase 1, mitochondrial (GPAM)
3. Tetracosanoyl-CoA + LPA(22:0/0:0) => Coenzyme A + PA(22:0/24:0); catalysed by 1-acyl-sn-glycerol-3-phosphate acyltransferase alpha (AGPAT1)
4. Water + PA(22:0/24:0) => DG(22:0/24:0/0:0) + Phosphate; catalysed by Phosphatidate phosphatase LPIN1 (LPIN1)
5. Docosahexaenoyl-CoA + DG(22:0/24:0/0:0) => Coenzyme A + TG(22:0/24:0/22:6(4Z,7Z,10Z,13Z,16Z,19Z)); catalysed by Diacylglycerol O-acyltransferase 1 (DGAT1)

Linked pathways:
Glycolysis via Dihydroxyacetone phosphate

Proteins:
Glycerol-3-phosphate acyltransferase 1, mitochondrial (GPAM, Q9HCL2); Glycerol-3-phosphate dehydrogenase [NAD(+)], cytoplasmic (GPD1, P21695); 1-acyl-sn-glycerol-3-phosphate acyltransferase alpha (AGPAT1, Q99943); Diacylglycerol O-acyltransferase 1 (DGAT1, O75907); Phosphatidate phosphatase LPIN1 (LPIN1, Q14693)

Metabolites:
Coenzyme A; DG(22:0/24:0/0:0); Dihydroxyacetone phosphate; Docosahexaenoyl-CoA; Docosanoyl-CoA; Glycerol 3-phosphate; Hydrogen Ion; LPA(22:0/0:0); NAD; NADH; PA(22:0/24:0); Phosphate; TG(22:0/24:0/22:6(4Z,7Z,10Z,13Z,16Z,19Z)); Tetracosanoyl-CoA; Water

References:
PMID 18238778, PMID 21873652, PMID 16214399, PMID 8944226, PMID 24549054, PMID 7772607, PMID 14702039, PMID 17974005